283734.2283 (emmamglass/PATHGENN): Biotin metabolism
Organism: Staphylococcus pseudintermedius
7 reactions and 8 genes.
The model file names no subsystems; reactions are grouped by the subsystem or pathway that their identifiers have in BiGG, VMH, KEGG or MetaCyc, so a group may be only a fragment of its pathway.
Identifiers like dga:DEGR_01000 are KEGG genes, often of other species, which seem to stand in for this genome's matching genes.

- BIOT + ATP → Biotinyl-5-AMP + PPi in the cytosol. Biotin:CoA ligase (AMP-forming) (EC 6.2.1.11, 6.3.4.10, 6.3.4.11), encoded by dga:DEGR_01000 or ssd:SPSINT_1159.
- Apo-[carboxylase] + Biotinyl-5-AMP ⇌ Holo-[carboxylase] + AMP + 2 H+ in the cytosol. Biotinyl-5'-AMP:apo-[carboxylase] ligase (AMP-forming) (EC 6.3.4.10, 6.3.4.11, 6.3.4.15), encoded by dga:DEGR_01000 or ssd:SPSINT_1159.
- S-Adenosyl-L-methionine + Malonyl-CoA ⇌ Malonyl-CoA methyl ester + S-Adenosyl-homocysteine in the cytosol. S-Adenosyl-L-Methionine:Malonyl-Coa O-Methyltransferase (EC 2.1.1.197), encoded by vha:VIBHAR_01809.
- Pimelate + ATP + CoA → Pimeloyl-CoA + PPi + AMP + H+ in the cytosol. 6-Carboxyhyxanoate:CoA ligase (AMP-forming) (EC 6.2.1.14), encoded by ssd:SPSINT_2336.
- Pimeloyl-CoA + L-Alanine + H+ ⇌ 8-Amino-7-oxononanoate + CoA + CO2 in the cytosol. 6-Carboxyhexanoyl-Coa:L-Alanine C-Carboxyhexanoyltransferase (Decarboxylating) (EC 2.3.1.47), encoded by ssd:SPSINT_2337.
- S-Adenosyl-L-methionine + 8-Amino-7-oxononanoate ⇌ S-Adenosyl-4-methylthio-2-oxobutanoate + 7-8-Diaminononanoate in the cytosol. 7,8-diaminonanoate transaminase (EC 2.6.1.62), encoded by ssd:SPSINT_2338.
- 7-8-Diaminononanoate + ATP + CO2 → Dethiobiotin + ADP + Phosphate + 3 H+ in the cytosol. 7,8-Diaminononanoate:carbon-dioxide cyclo-ligase (EC 6.3.3.3), encoded by sgl:SG1466 or sdt:SPSE_0123.

Genes: ssd:SPSINT_2337, dga:DEGR_01000, ssd:SPSINT_1159, sgl:SG1466, sdt:SPSE_0123, vha:VIBHAR_01809, ssd:SPSINT_2336, ssd:SPSINT_2338